One subsystem of 2420310.3 (emmamglass/Bacterial_Pathogens_GENRE_Database), a genome-scale metabolic model of Streptococcus sp. FDAARGOS_522: 18 reactions and 20 genes.
The model file names no subsystems; reactions are grouped by the subsystem or pathway that their identifiers have in BiGG, VMH, KEGG or MetaCyc, so a group may be only a fragment of its pathway.
The model names genes by KEGG entries, such as bcr:BCAH187_A1959. These are probably homologs, not this organism's own genes.

1. Chitin Amidohydrolase, EC 3.5.1.41
   Chitin + H2O <-> Acetate + Chitosan + H+  (cytosol)
   Genes: bcr:BCAH187_A1959

2. N-Acetyl-D-glucosamine-6-phosphate amidohydrolase, EC 3.5.1.25
   H2O + N-Acetyl-D-glucosamine 6-phosphate <-> Acetate + D-Glucosamine phosphate  (cytosol)
   Genes: sag:SAG0266

3. Glucosamine-Phosphate N-Acetyltransferase, EC 2.3.1.4
   D-Glucosamine phosphate + Acetyl-CoA -> CoA + H+ + N-Acetyl-D-glucosamine 6-phosphate  (cytosol)
   Genes: nmr:Nmar_0540

4. N-Acetyl-D-glucosamine 6-phosphate 2-epimerase, EC 5.1.3.9
   N-Acetyl-D-glucosamine 6-phosphate <-> N-Acetylmannosamine 6-phosphate  (cytosol)
   Genes: sag:SAG0033

5. Phosphoenolpyruvate:N-Acetyl-D-Mannosamine-6-Phosphate C-(1-Carboxyvinyl)Transferase (Phosphate-Hydrolysing, 2-Carboxy-2-Oxoethyl-Forming), EC 2.5.1.56, 2.5.1.57
   N-Acetylmannosamine 6-phosphate + H2O + Phosphoenolpyruvate -> N-Acetylneuraminate 9-phosphate + Phosphate  (cytosol)
   Genes: sag:SAG1161

6. D-Glucosamine-6-Phosphate Aminohydrolase (Ketol Isomerizing), EC 3.5.99.6
   H2O + D-Glucosamine phosphate <-> NH3 + 6-O-phosphonato-beta-D-fructofuranose  (cytosol)
   Genes: sag:SAG0799

7. Phosphoglucosamine Mutase, EC 5.4.2.10
   D-Glucosamine phosphate <-> D-Glucosamine1-phosphate  (cytosol)
   Genes: sag:SAG0887

8. Glucosamine-1-Phosphate N-Acetyltransferase, EC 2.3.1.157
   D-Glucosamine1-phosphate + Acetyl-CoA -> CoA + H+ + N-Acetyl-D-glucosamine1-phosphate  (cytosol)
   Genes: sagm:BSA_16090

9. Udp-N-Acetylglucosamine Diphosphorylase, EC 2.7.7.23
   N-Acetyl-D-glucosamine1-phosphate + UTP <-> PPi + UDP-N-acetylglucosamine  (cytosol)
   Genes: sagm:BSA_16090

10. UDP-N-acetyl-D-glucosamine 2-epimerase, EC 5.1.3.14
   UDP-N-acetylglucosamine <-> UDP-N-acetyl-D-mannosamine  (cytosol)
   Genes: lgz:NCTC10812_01042

11. Phosphoenolpyruvate:Udp-N-Acetyl-D-Glucosamine 1-Carboxyvinyl-Transferase, EC 2.5.1.7
   UDP-N-acetylglucosamine + Phosphoenolpyruvate -> UDP-N-acetylglucosamine enolpyruvate + Phosphate  (cytosol)
   Genes: sag:SAG0866 or sox:TM7x_02965 or sag:SAG0843

12. UDP-N-acetylmuramate:NADP+ oxidoreductase, EC 1.1.1.158, 1.3.1.98
   NADP + UDP-MurNAc <-> NADPH + H+ + UDP-N-acetylglucosamine enolpyruvate  (cytosol)
   Genes: sag:SAG1112

13. UDP-N-acetylmuramate:NADP+ oxidoreductase, EC 1.1.1.158, 1.3.1.98
   UDP-MurNAc + NAD <-> NADH + H+ + UDP-N-acetylglucosamine enolpyruvate  (cytosol)
   Genes: sag:SAG1112

14. chitobiose N-acetylglucosaminohydrolase, EC 3.2.1.52
   Chitobiose + H2O <-> 2 N-Acetyl-beta-D-glucosamine  (cytosol)
   Genes: sgo:SGO_0405 or san:gbs0678 or fbe:FF125_09250 or abra:BN85314460 or rmr:Rmar_0925

15. Ctp:N-Glycoloylneuraminate Cytidylyltransferase, EC 2.7.7.43
   NeuNGc + CTP -> CMP-NeuNGc + PPi + H+  (cytosol)
   Genes: sagm:BSA_12360

16. phosphoenolpyruvate:N-acetyl-D-mannosamine C-(1-carboxyvinyl)transferase (phosphate-hydrolysing, 2-carboxy-2-oxoethyl-forming), EC 2.5.1.56
   Phosphoenolpyruvate + N-Acetyl-D-mannosamine + H2O -> Phosphate + 5-acetamido-3,5-dideoxy-D-glycero-beta-D-galacto-non-2-ulopyranosonate  (cytosol)
   Genes: sag:SAG1161

17. N-Acetylneuraminate pyruvate-lyase (N-acetyl-D-mannosamine-forming), EC 4.1.3.3
   5-acetamido-3,5-dideoxy-D-glycero-beta-D-galacto-non-2-ulopyranosonate <-> Pyruvate + N-Acetyl-D-mannosamine  (cytosol)
   Genes: sag:SAG0039

18. CTP:N-acetylneuraminate cytidylyltransferase, EC 2.7.7.43
   5-acetamido-3,5-dideoxy-D-glycero-beta-D-galacto-non-2-ulopyranosonate + CTP -> CMP-N-acetylneuraminate + PPi + H+  (cytosol)
   Genes: sagm:BSA_12360

Genes: bcr:BCAH187_A1959, sag:SAG1161, lgz:NCTC10812_01042, sagm:BSA_16090, sgo:SGO_0405, san:gbs0678, fbe:FF125_09250, abra:BN85314460, rmr:Rmar_0925, sag:SAG0033, sag:SAG0039, nmr:Nmar_0540, sag:SAG0266, sag:SAG0799, sag:SAG0866, sox:TM7x_02965, sag:SAG0843, sagm:BSA_12360, sag:SAG1112, sag:SAG0887

Subsystem: Amino sugar and nucleotide sugar metabolism